One subsystem of 1496.3127.PATRIC.KEGGprot.bhi (csbl/cdifficile_diet_interactions), a genome-scale metabolic model of an organism or community that the file does not name: 59 reactions and 56 genes.
The model file names no subsystems; reactions are grouped by the subsystem or pathway that their identifiers have in BiGG, VMH, KEGG or MetaCyc, so a group may be only a fragment of its pathway.
Gene identifiers with a prefix, such as pdc:CDIF630_01876, appear to be sequence matches in KEGG and can belong to other species.

1. Thioredoxin Reductase (Nadph), EC 1.6.4.5, 1.8.1.9
   trdox + NADPH + H+ ⇌ trdrd + NADP  (cytosol)
   Genes: pdc:CDIF630_01876 or chy:CHY_0560 or cdf:CD630_23560 or mkr:MKOR_10210 or cdf:CD630_21170 or mcht:MCHIJ_41150

2. Dihydroorotase, EC 3.5.2.3
   N-Carbamoyl-L-aspartate + H+ ⇌ S-Dihydroorotate + H2O  (cytosol)
   Genes: cdc:CD196_1398 or cdc:CD196_3456 or ful:C4N20_09200

3. (S)-Dihydroorotate:Nad+ Oxidoreductase, EC 1.3.1.14, 1.3.3.2
   NAD + S-Dihydroorotate ⇌ Orotate + NADH + H+  (cytosol)
   Genes: roc:HF520_15120 or abi:Aboo_0832 or cdf:CD630_01860 or tsu:Tresu_2513

4. OPRT, EC 2.4.2.10
   PPi + H+ + Orotidylic acid ⇌ PRPP + Orotate  (cytosol)
   Genes: cdf:CD630_01870

5. UMP diphosphorylase, EC 2.4.2.9
   Uracil + PRPP → PPi + H+ + UMP  (cytosol)
   Genes: cdf:CD630_34790 or cdf:CD630_25950

6. Rxnqt-4150, EC 3.1.3.5
   UMP + H2O → Uridine + Phosphate  (cytosol)
   Genes: caqu:CAQU_08040 or cck:Ccar_23420 or cdc:CD196_2377 or tco:Theco_1499

7. ITP:uridine 5'-phosphotransferase, EC 2.7.1.48
   ITP + Uridine ⇌ IDP + H+ + UMP  (cytosol)
   Genes: cdc:CD196_0498 or ial:IALB_0134

8. ITP:cytidine 5'-phosphotransferase, EC 2.7.1.48
   ITP + Cytidine ⇌ CMP + H+ + IDP  (cytosol)
   Genes: cdc:CD196_0498 or ial:IALB_0134

9. dUTP:uridine 5'-phosphotransferase, EC 2.7.1.48
   Uridine + dUTP ⇌ dUDP + H+ + UMP  (cytosol)
   Genes: cdc:CD196_0498 or ial:IALB_0134

10. dGTP:uridine 5'-phosphotransferase, EC 2.7.1.48
   dGTP + Uridine ⇌ dGDP + H+ + UMP  (cytosol)
   Genes: cdc:CD196_0498 or ial:IALB_0134

11. GTP:uridine 5'-phosphotransferase, EC 2.7.1.48
   GTP + Uridine ⇌ GDP + H+ + UMP  (cytosol)
   Genes: cdc:CD196_0498 or ial:IALB_0134

12. UTP:uridine 5'-phosphotransferase, EC 2.7.1.48
   UTP + Uridine ⇌ UDP + H+ + UMP  (cytosol)
   Genes: cdc:CD196_0498 or ial:IALB_0134

13. dCTP:uridine 5'-phosphotransferase, EC 2.7.1.48
   Uridine + dCTP ⇌ H+ + UMP + dCDP  (cytosol)
   Genes: cdc:CD196_0498 or ial:IALB_0134

14. dTTP:uridine 5'-phosphotransferase, EC 2.7.1.48
   Uridine + TTP ⇌ H+ + UMP + dTDP  (cytosol)
   Genes: cdc:CD196_0498 or ial:IALB_0134

15. ATP:uridine 5'-phosphotransferase, EC 2.7.1.48
   ATP + Uridine ⇌ ADP + H+ + UMP  (cytosol)
   Genes: cdc:CD196_0498 or ial:IALB_0134

16. dATP:uridine 5'-phosphotransferase, EC 2.7.1.48
   dATP + Uridine ⇌ H+ + UMP + dADP  (cytosol)
   Genes: cdc:CD196_0498 or ial:IALB_0134

17. Ump Kinase, EC 2.7.4.14, 2.7.4.22, 2.7.4.4
   ATP + H+ + UMP ⇌ ADP + UDP  (cytosol)
   Genes: cdc:CD196_1736 or cdf:CD630_21380

18. dATP:cytidine 5'-phosphotransferase, EC 2.7.1.48
   dATP + Cytidine ⇌ dADP + CMP + H+  (cytosol)
   Genes: cdc:CD196_0498 or ial:IALB_0134

19. dTTP:cytidine 5'-phosphotransferase, EC 2.7.1.48
   TTP + Cytidine ⇌ CMP + H+ + dTDP  (cytosol)
   Genes: cdc:CD196_0498 or ial:IALB_0134

20. Thymidylate Kinase, EC 2.7.4.12, 2.7.4.13, 2.7.4.9
   ATP + H+ + dTMP ⇌ ADP + dTDP  (cytosol)
   Genes: cdf:CD630_35500

21. dCTP:cytidine 5'-phosphotransferase, EC 2.7.1.48
   dCTP + Cytidine ⇌ dCDP + CMP + H+  (cytosol)
   Genes: cdc:CD196_0498 or ial:IALB_0134

22. Cytidylate Kinase, EC 2.7.4.14, 2.7.4.25
   ATP + H+ + dCMP ⇌ ADP + dCDP  (cytosol)
   Genes: cdc:CD196_1736

23. dGTP:cytidine 5'-phosphotransferase, EC 2.7.1.48
   dGTP + Cytidine ⇌ CMP + H+ + dGDP  (cytosol)
   Genes: cdc:CD196_0498 or ial:IALB_0134

24. dUTP:cytidine 5'-phosphotransferase, EC 2.7.1.48
   dUTP + Cytidine ⇌ CMP + H+ + dUDP  (cytosol)
   Genes: cdc:CD196_0498 or ial:IALB_0134

25. Uridine:Phosphate Alpha-D-Ribosyltransferase, EC 2.4.2.2, 2.4.2.3
   Phosphate + Uridine ⇌ Uracil + Ribose 1-phosphate  (cytosol)
   Genes: cdc:CD196_1085 or cdf:CD630_16600

26. deoxyuridine:orthophosphate 2-deoxy-D-ribosyltransferase, EC 2.4.2.1, 2.4.2.23, 2.4.2.3
   Phosphate + Deoxyuridine ⇌ Uracil + deoxyribose-1-phosphate  (cytosol)
   Genes: ols:Olsu_1422 or cdc:CD196_1084 or cdc:CD196_1085

27. Thymidine:Phosphate Deoxy-Alpha-D-Ribosyltransferase, EC 2.4.2.2, 2.4.2.4
   Phosphate + Thymidine ⇌ Thymine + deoxyribose-1-phosphate  (cytosol)
   Genes: cdc:CD196_1085 or cdf:CD630_16600

28. 5-Methylcytosine aminohydrolase, EC 3.5.4.1
   5-Methylcytosine + H2O + H+ ⇌ Thymine + NH3  (cytosol)
   Genes: loki:Lokiarch_40350

29. Cytidine:orthophosphate alpha-D-ribosyltransferase, EC 2.4.2.2
   Cytosine + Ribose 1-phosphate → Phosphate + Cytidine  (cytosol)
   Genes: cdc:CD196_1085 or cdf:CD630_16600

30. UTP:cytidine 5'-phosphotransferase, EC 2.7.1.48
   UTP + Cytidine ⇌ UDP + CMP + H+  (cytosol)
   Genes: cdc:CD196_0498 or ial:IALB_0134

31. ATP:cytidine 5'-phosphotransferase, EC 2.7.1.-, 2.7.1.213, 2.7.1.48
   ATP + Cytidine ⇌ ADP + CMP + H+  (cytosol)
   Genes: cdc:CD196_0498 or ial:IALB_0134

32. GTP:cytidine 5'-phosphotransferase, EC 2.7.1.-, 2.7.1.48
   GTP + Cytidine ⇌ GDP + CMP + H+  (cytosol)
   Genes: cdc:CD196_0498 or ial:IALB_0134

33. Cytidine Deaminase, EC 3.5.4.5
   H2O + H+ + Cytidine ⇌ NH3 + Uridine  (cytosol)
   Genes: cdf:CD630_24380 or cdc:CD196_0730

34. Dihydroorotate Dehydrogenase (Ambiguous), EC 1.3.3.1, 1.3.98.1
   O2 + S-Dihydroorotate → H2O2 + Orotate  (cytosol)
   Genes: cdc:CD196_1941

35. CARBPSYN-RXN, EC 6.3.5.5
   H2CO3 + H2O + 2 ATP + L-Glutamine → Carbamoylphosphate + 2 ADP + Phosphate + L-Glutamate + 2 H+  (cytosol)
   Genes: haxi:HAALTHF_04080n or cdf:CD630_35890 or cdc:CD196_3383 or cdc:CD196_3382 or cdf:CD630_35880 or ctc:CTC_01706

36. 5'-Nucleotidase (Dcmp), EC 3.1.3.-, 3.1.3.5
   dCMP + H2O → Deoxycytidine + Phosphate  (cytosol)
   Genes: caqu:CAQU_08040 or cck:Ccar_23420 or cdc:CD196_2377 or tco:Theco_1499

37. Deoxycytidine aminohydrolase, EC 3.5.4.14, 3.5.4.5
   H2O + H+ + Deoxycytidine ⇌ NH3 + Deoxyuridine  (cytosol)
   Genes: cdf:CD630_24380 or cdc:CD196_0730

38. Cytidine-5'-Monophosphate Phosphohydrolase, EC 3.1.3.5, 3.1.3.91
   CMP + H2O → Cytidine + Phosphate  (cytosol)
   Genes: caqu:CAQU_08040 or cck:Ccar_23420 or cdc:CD196_2377 or tco:Theco_1499

39. Dutp Pyrophosphatase, EC 3.6.1.19, 3.6.1.23
   dUTP + H2O → PPi + 2 H+ + dUMP  (cytosol)
   Genes: cst:CLOST_0588 or cdf:CD630_24030 or fat:DVK85_12320 or ntr:B0W44_04475

40. 5,10-Methylenetetrahydrofolate,Nadph:Dump C-Methyltransferase, EC 2.1.1.148
   5-10-Methylenetetrahydrofolate + dUMP + FADH2 ⇌ dTMP + FAD + Tetrahydrofolate  (cytosol)
   Genes: cdf:CD630_00540

41. 5'-nucleotidase (dTMP), EC 3.1.3.35, 3.1.3.5
   H2O + dTMP → Thymidine + Phosphate  (cytosol)
   Genes: caqu:CAQU_08040 or cck:Ccar_23420 or cdc:CD196_2377 or tco:Theco_1499

42. 5'-Nucleotidase (Dump), EC 3.1.3.5
   H2O + dUMP → Deoxyuridine + Phosphate  (cytosol)
   Genes: caqu:CAQU_08040 or cck:Ccar_23420 or cdc:CD196_2377 or tco:Theco_1499

43. 5,10-Methylenetetrahydrofolate:dUMP C-methyltransferase, EC 2.1.1.45
   5-10-Methylenetetrahydrofolate + dUMP → dTMP + Dihydrofolate  (cytosol)
   Genes: cdc:CD196_0055

44. Dcmp Aminohydrolase, EC 3.5.4.12
   H2O + H+ + dCMP ⇌ NH3 + dUMP  (cytosol)
   Genes: cdf:CD630_18990 or cdf:CD630_34770

45. 2',3'-Cyclic UMP 3'-nucleotidohydrolase, EC 3.1.4.16
   2',3'-Cyclic UMP + H2O ⇌ 3'-UMP + H+  (cytosol)
   Genes: cck:Ccar_23420 or psor:RSJ16_04590 or psor:RSJ16_04585

46. 3'-nucleotidase (3'-UMP), EC 3.1.3.6
   H2O + 3'-UMP → Phosphate + Uridine  (cytosol)
   Genes: cck:Ccar_23420 or psor:RSJ16_04590 or psor:RSJ16_04585

47. 2',3'-Cyclic CMP 3'-nucleotidohydrolase, EC 3.1.4.16
   2',3'-Cyclic CMP + H2O ⇌ 3'-CMP + H+  (cytosol)
   Genes: cck:Ccar_23420 or psor:RSJ16_04590 or psor:RSJ16_04585

48. 3'-nucleotidase (3'-cMP), EC 3.1.3.6
   H2O + 3'-CMP → Phosphate + Cytidine  (cytosol)
   Genes: cck:Ccar_23420 or psor:RSJ16_04590 or psor:RSJ16_04585

49. ODCase, EC 4.1.1.23
   Orotidylic acid + H+ → CO2 + UMP  (cytosol)
   Genes: cdc:CD196_3384

50. 3-Hydroxypropionate:Nadp+ Oxidoreductase, EC 1.1.1.-, 1.1.1.298
   Hydracrylic acid + NADP ⇌ 3-Oxopropanoate + NADPH + H+  (cytosol)
   Genes: ccun:CCUN_0826

51. Cytidylate Kinase, EC 2.7.4.14, 2.7.4.25
   ATP + CMP + H+ ⇌ ADP + CDP  (cytosol)
   Genes: cdc:CD196_1736

52. Dihydropyrimidinase, EC 3.5.2.2
   Hydrouracil + H2O ⇌ H+ + 3-Ureidopropanoate  (cytosol)
   Genes: cdf:CD630_31780 or cdc:CD196_1947

53. Beta-ureidopropionase, EC 3.5.1.6
   3-Ureidopropanoate + H2O + 2 H+ → CO2 + NH3 + beta-Alanine  (cytosol)
   Genes: rge:RGE_10000

54. 5,6-Dihydrothymine amidohydrolase, EC 3.5.2.2
   Dihydrothymine + H2O ⇌ 3-Ureidoisobutyrate + H+  (cytosol)
   Genes: cdf:CD630_31780 or cdc:CD196_1947

55. 3-Ureidoisobutyrate amidohydrolase, EC 3.5.1.6
   3-Ureidoisobutyrate + H2O + 2 H+ → L-3-Amino-isobutyrate + CO2 + NH3  (cytosol)
   Genes: rge:RGE_10000

56. P1,P4-Bis(5'-Uridyl)-Tetraphosphate Uridylohydrolase, EC 3.6.1.17
   UppppU + H2O → UTP + H+ + UMP  (cytosol)
   Genes: tth:TT_C1859

57. CTP synthase, EC 6.3.4.2
   H2O + ATP + L-Glutamine + UTP → ADP + Phosphate + L-Glutamate + CTP + 2 H+  (cytosol)
   Genes: hhm:BN341_18130

58. Utp:Ammonia Ligase (Adp-Forming), EC 6.3.4.2
   ATP + NH3 + UTP → ADP + Phosphate + CTP + 2 H+  (cytosol)
   Genes: hhm:BN341_18130

59. Cytosine aminohydrolase, EC 3.5.4.1
   H2O + H+ + Cytosine → NH3 + Uracil  (cytosol)
   Genes: loki:Lokiarch_40350

Genes: pdc:CDIF630_01876, chy:CHY_0560, cdf:CD630_23560, mkr:MKOR_10210, cdf:CD630_21170, mcht:MCHIJ_41150, cdc:CD196_1398, cdc:CD196_3456, ful:C4N20_09200, roc:HF520_15120, abi:Aboo_0832, cdf:CD630_01860, tsu:Tresu_2513, cdf:CD630_00540, haxi:HAALTHF_04080n, cdf:CD630_35890, cdc:CD196_3383, cdc:CD196_3382, cdf:CD630_35880, ctc:CTC_01706, caqu:CAQU_08040, cck:Ccar_23420, cdc:CD196_2377, tco:Theco_1499, cst:CLOST_0588, cdf:CD630_24030, fat:DVK85_12320, ntr:B0W44_04475, rge:RGE_10000, psor:RSJ16_04590, psor:RSJ16_04585, ols:Olsu_1422, cdc:CD196_1084, cdc:CD196_1085, cdc:CD196_0498, ial:IALB_0134, cdc:CD196_3384, ccun:CCUN_0826, hhm:BN341_18130, cdf:CD630_01870, cdf:CD630_34790, cdf:CD630_25950, cdc:CD196_1736, cdf:CD630_21380, cdc:CD196_0055, cdf:CD630_31780, cdc:CD196_1947, cdf:CD630_16600, tth:TT_C1859, cdf:CD630_24380, cdc:CD196_0730, cdf:CD630_35500, cdf:CD630_18990, cdf:CD630_34770, loki:Lokiarch_40350, cdc:CD196_1941

Subsystem: Pyrimidine metabolism